Path2Models BMID000000141718: Biosynthesis of vancomycin group antibiotics
Organism: Rhizobium meliloti (strain 1021)
1 reaction and 6 genes.
The model assigns no subsystems; reactions are grouped by the KEGG pathway of their KEGG reaction, so a group may be only a fragment of its pathway. Arrows are two-way because the pipeline did not curate directions.

1. dTDPglucose 4,6-hydro-lyase, EC 4.2.1.46
   H2O + dTDP-4-dehydro-6-deoxy-alpha-D-glucose <-> dTDP-alpha-D-glucose  (intracellular)
   Genes: SM_b20239 or SM_b20458 or SM_b21326 or MetaCyc_GJF6_3663_MONOMER or MetaCyc_GJF6_3874_MONOMER or MetaCyc_GJF6_4335_MONOMER